One subsystem of Generated from BioCyc Pathway/Genome Database (bernardnguyen/RetSynth), a genome-scale metabolic model of an organism or community that the file does not name: 3 reactions and 2 genes.

1. R186-RXN
   trithionate + a reduced electron acceptor → thiosulfate + an oxidized electron acceptor + sulfite + H+  (CCO-CYTOSOL)

2. bisulfite reductase, EC 1.8.99.5
   trithionate + an oxidized electron acceptor + 3 H2O ⇌ 3 sulfite + a reduced electron acceptor + 4 H+  (CCO-CYTOSOL)
   Genes: G-385 and G-384

3. RXN-17805, EC 1.8.99.5
   sulfite + sulfite + 2 a reduced electron acceptor + 3 H+ → thiosulfate + 2 an oxidized electron acceptor + 3 H2O  (CCO-CYTOSOL)
   Genes: G-385 and G-384

Subsystem: dissimilatory sulfate reduction II (to thiosulfate)